Gut microbiome atlas model msp_1412: Ubiquinone and other terpenoid-quinone biosynthesis
Organism: Prevotella disiens (metagenomic species pangenome msp_1412)
10 reactions.
The model file names no subsystems; reactions are grouped by the subsystem or pathway that their identifiers have in BiGG, VMH, KEGG or MetaCyc, so a group may be only a fragment of its pathway.

- 2-Oxoglutarate + L-Tyrosine <=> L-Glutamate + p-hydroxyphenylpyruvate in the cytosol. L-Tyrosine:2-oxoglutarate aminotransferase (EC 2.6.1.1, 2.6.1.1, 2.6.1.9, 2.6.1.5, 2.6.1.57, 2.6.1.9), no gene assigned.
- Chorismate <=> Isochorismate in the cytosol. Chorismate hydroxymutase (EC 5.4.4.2, 5.4.99.6), no gene assigned.
- 2-Oxoglutarate + H+ + Isochorismate => CO2 + 2-Succinyl-5-enolpyruvyl-6-hydroxy-3-cyclohexene-1-carboxylate in the cytosol. 2-succinyl-5-enolpyruvyl-6-hydroxy-3-cyclohexene-1-carboxylate (EC 2.2.1.9), no gene assigned.
- SHCHC => H2O + Succinylbenzoate in the cytosol. O-succinylbenzoate-CoA synthase (EC 4.2.1.-, 4.2.1.113), no gene assigned.
- ATP + CoA + H+ + Succinylbenzoate => PPi + AMP + Succinylbenzoyl-CoA in the cytosol. O-Succinylbenzoate:CoA ligase (AMP-forming) (EC 6.2.1.26), no gene assigned.
- H+ + Succinylbenzoyl-CoA => H2O + 1,4-Dihydroxy-2-naphthoyl-CoA in the cytosol. rxn05024 (EC 4.1.3.36), no gene assigned.
- S-Adenosyl-L-methionine + 2-Octaprenyl-6-methoxy-1,4-benzoquinone => S-Adenosyl-homocysteine + H+ + 2-Octaprenyl-3-methyl-6-methoxy-1,4-benzoquinone in the cytosol. rxn03397 (EC 2.1.1.-), no gene assigned.
- 1-4-Dihydroxy-2-naphthoate + Phytyl diphosphate => CO2 + PPi + H+ + Demethylphylloquinone in the cytosol. rxn04673 (EC 2.5.1.-), no gene assigned.
- S-Adenosyl-L-methionine + Demethylphylloquinone => S-Adenosyl-homocysteine + H+ + Vitamin K1 in the cytosol. rxn04674 (EC 2.1.1.-), no gene assigned.
- S-Adenosyl-L-methionine + H+ + 2dmmq7 => S-Adenosyl-homocysteine + mql7 in the cytosol. s-adenosylmethione:2-demethylmenaquinol methyltransferase (EC 2.1.1.-), no gene assigned.